Selaginella_moellendorffii_SEED_model (dengxiao01/model_contorl): heterolactic fermentation
Organism: Selaginella moellendorffii
3 reactions and 2 genes.
The model file names no subsystems; reactions are grouped by the subsystem or pathway that their identifiers have in BiGG, VMH, KEGG or MetaCyc, so a group may be only a fragment of its pathway.

reaction | equation | compartment | EC | gene rule | PMID
rxn11040_c0: rxn11040 | NAD + 6-Phospho-D-gluconate → NADH + CO2 + D-Ribulose5-phosphate | cytosol_0 | 1.1.1.343, 1.1.1.44 | 168478 or 98399 | -
rxn11040_d0: rxn11040 | NAD + 6-Phospho-D-gluconate → NADH + CO2 + D-Ribulose5-phosphate | stroma_0 | 1.1.1.343, 1.1.1.44 | 168478 or 98399 | -
rxn11040_m0: rxn11040 | NAD + 6-Phospho-D-gluconate → NADH + CO2 + D-Ribulose5-phosphate | mitochondria_0 | 1.1.1.343, 1.1.1.44 | 168478 or 98399 | -